# Sulfur relay system - Wolbachia endosymbiont of Folsomia candida
KEGG pathway weo04122
Organism: Wolbachia endosymbiont of Folsomia candida (Prokaryotes > Bacteria > Alphaproteobacteria > Wolbachia)
Projected from a reference pathway through KEGG orthologs, so not all of it need apply to this organism.
Class: Genetic Information Processing > Folding, sorting and degradation

[Genes]
* ASM33_07945: IscS subfamily cysteine desulfurase [K04487; EC 2.8.1.7]
* ASM33_02920: cysteine desulfurase [K04487; EC 2.8.1.7]
* ASM33_03735: tRNA 2-thiouridine(34) synthase MnmA [K00566; EC 2.8.1.13]
